lane122s000600_bin.4.o (franciscozorrilla/soil_auxo): Starch and sucrose metabolism
Organism: an organism or community that the file does not name
3 reactions and 1 gene.
The model file names no subsystems; reactions are grouped by the subsystem or pathway that their identifiers have in BiGG, VMH, KEGG or MetaCyc, so a group may be only a fragment of its pathway.

reaction | equation | compartment | EC | gene rule | PMID
BGLA: Beta-glucosidase | Cellobiose + H2O ⇌ 2 D-Glucose | cytosol | 3.2.1.21, 3.2.1.74 | k141_471868_flag_1_multi_6_0000_len_5966_2 | -
FFSD_2 | H2O + Sucrose 6-phosphate → Beta-D-fructose + D-Glucose 6-phosphate | cytosol | - | - | -
MALT: Alpha glucosidase | H2O + Maltose → 2 D-Glucose | cytosol | 3.2.1.20 | - | -